# Phenylethylamine Metabolism (SMP0490844)

Organism: Escherichia coli (strain MS 21-1)
Category: Metabolite Pathway / Metabolic
Propagated by homology from SMP0002041

## Summary
The process of phenylethylamine metabolism starts with 2-phenylethylamine interacting with an oxygen molecule and a water molecule in the periplasmic space through a phenylethylamine oxidase. This reaction results in the release of a hydrogen peroxide, ammonium and phenylacetaldehyde. Phenylacetaldehyde is introduced into the cytosol and degraded into phenylacetate by reaction with a phenylacetaldehyde dehydrogenase. This reaction involves phenylacetaldehyde interacting with NAD, and a water molecule and then resulting in the release of NADH, and 2 hydrogen ion. Phenylacetate is then degraded. The first step involves phenylacetate interacting with an coenzyme A and an ATP driven phenylacetate-CoA ligase resulting in the release of a AMP, a diphosphate and a phenylacetyl-CoA. This resulting compound the interacts with a hydrogen ion, NADPH, and oxygen molecule through a ring 1,2-phenylacetyl-CoA epoxidase protein complex resulting in the release of a water molecule, an NADP and a 2-(1,2-epoxy-1,2-dihydrophenyl)acetyl-CoA. This compound is then metabolized by a ring 1,2 epoxyphenylacetyl-CoA isomerase resulting in a 2-oxepin-2(3H)-ylideneacetyl-CoA. This compound is then hydrolated through a oxepin-CoA hydrolase resulting in a 3-oxo-5,6-didehydrosuberyl-CoA semialdehyde. This commpound then interacts with a water molecule and NADP driven 3-oxo-5,6-dehydrosuberyl-CoA semialadehyde dehydrogenase resulting in 2 hydrogen ions, a NADPH and a 3-oxo-5,6-didehydrosuberyl-CoA. The resulting compound interacts with a coenzyme A and a 3-oxo-5,6 dehydrosuberyl-CoA thiolase resulting in an acetyl-CoA and a 2,3-didehydroadipyl-CoA. This resulting compound is the hydrated by a 2,3-dehydroadipyl-CoA hydratas resulting in a 3-hydroxyadipyl-CoA whuch is dehydrogenated through an NAD driven 3-hydroxyadipyl-CoA dehydrogenase resulting in a NADH, a hydrogen ion and a 3-oxoadipyl-CoA. The latter compound then interacts with conezyme A through a beta-ketoadipyl-CoA thiolase resulting in an acetyl-CoA and a succinyl-CoA. The succinyl-CoA is then integrated into the TCA cycle.

## References
PMID 8591028, PMID 8647101, PMID 9097039, PMID 9043126, PMID 9109378, PMID 9748275, PMID 9278503, PMID 16738553